AGORA2 Bacillus cereus TIAC219: Pyruvate metabolism
Organism: Bacillus cereus TIAC219
20 reactions and 46 genes.

- Aminoacetaldehyde + H2O + NAD+ ⇌ Glycine + 2 H+ + NADH in the cytosol. aldehyde dehydrogenase (aminoacetaldehyde, nad[c]) (EC 1.2.1.3), encoded by WP_000028385.1 or WP_000716437.1 or IAY_RS03315 or IAY_RS16530. MetaNetX MNXR27865.
- Acetate + ATP ⇌ Acetyl phosphate + ADP in the cytosol. acetate kinase (EC 2.7.2.1), encoded by IAY_RS27155 or WP_000034583.1. MetaNetX MNXR390.
- Acetyl-CoA + phosphate ⇌ Acetyl phosphate + CoA in the cytosol. phosphotransacetylase (EC 2.3.1.8), encoded by WP_000067215.1 or IAY_RS24910. MetaNetX MNXR4502.
- (R)-Acetoin ⇌ (S)-Acetoin in the cytosol. (R)-Acetoin racemase, encoded by WP_000589970.1 or IAY_RS05120.
- CO2 + NADH + Succinyl-CoA → 2-Oxoglutarate + CoA + NAD+ in the cytosol. 2-Oxogluterate synthase (EC 1.2.4.2, 1.8.1.4, 2.3.1.61), encoded by IAY_RS16640 or IAY_RS16645. MetaNetX MNXR595.
- D-Glyceraldehyde + H+ + NADH ⇌ Glycerol + NAD+ in the cytosol. alcohol dehydrogenase (glycerol) (EC 1.1.1.1), encoded by WP_001158664.1 or WP_000642190.1 or WP_002082732.1 or IAY_RS22355 or WP_000645238.1 or IAY_RS20515 or IAY_RS07670 or WP_000644524.1 or WP_000901741.1. MetaNetX MNXR68334.
- butanol + NAD+ ⇌ Butanal + H+ + NADH in the cytosol. alcohol dehydrogenase (butanol) (EC 1.1.1.-), encoded by unknown gene and (IAY_RS04165 or WP_001179113.1). MetaNetX MNXR15352.
- L-lactate → Acetaldehyde + Formate in the cytosol. S lactate acetaldehyde lyase formate forming, encoded by IAY_RS13620.
- Acetaldehyde + CoA + NAD+ ⇌ Acetyl-CoA + H+ + NADH in the cytosol. acetaldehyde dehydrogenase (acetylating) (EC 1.2.1.10), encoded by IAY_RS07670. MetaNetX MNXR353.
- Acetyl-CoA + Carboxybiotin-carboxyl-carrier protein → Holocarboxylase (biotin covalent bound to Lys residue of apoC) + Malonyl-CoA in the cytosol. Acetyl-CoA:carbon-dioxide ligase (ADP-forming) (EC 6.4.1.2), encoded by IAY_RS26975 and IAY_RS26970. MetaNetX MNXR48676.
- D-lactate + NAD+ ⇌ H+ + NADH + Pyruvate in the cytosol. D-Lactate Dehydrogenase (EC 1.1.1.28), no gene assigned. Rhea 16372; KEGG R00704; MetaNetX MNXR101037.
- 2-Oxobutanoate + H+ + Pyruvate → (S)-2-Aceto-2-hydroxybutanoate + CO2 in the cytosol. 2-aceto-2-hydroxybutanoate synthase (EC 2.2.1.6), encoded by WP_000103523.1 or WP_000813469.1 or WP_000095838.1. MetaNetX MNXR76182.
- CoA + Pyruvate → Acetyl-CoA + Formate in the cytosol. pyruvate formate lyase (EC 2.3.1.54), encoded by IAY_RS30350 or IAY_RS30345. MetaNetX MNXR4175.
- 2 Ferricytochrome c + L-lactate → 2 Ferrocytochrome C + 2 H+ + Pyruvate in the cytosol. L-Lactate dehydrogenase, irreversible, encoded by IAY_RS28410 or IAY_RS32005 or WP_000715322.1 or WP_000820650.1 or IAY_RS13490 or WP_000715339.1.
- L-lactate + Ubiquinone-8 → Pyruvate + Ubiquinol-8 in the cytosol. L-Lactate dehydrogenase (ubiquinone) (EC 1.1.2.3), encoded by WP_000715322.1 or WP_000820650.1 or IAY_RS13490 or WP_000715339.1 or IAY_RS28410 or IAY_RS32005. MetaNetX MNXR55668.
- L-lactate + Menaquinone 8 → Menaquinol 8 + Pyruvate in the cytosol. L-Lactate dehydrogenase (menaquinone) (EC 1.1.2.3), encoded by IAY_RS13490 or WP_000715339.1 or WP_000715322.1 or WP_000820650.1 or IAY_RS28410 or IAY_RS32005. MetaNetX MNXR69304.
- L-malate + NADP+ → CO2 + NADPH + Pyruvate in the cytosol. Malic Enzyme (NADP) (EC 1.1.1.40), encoded by IAY_RS32780 or IAY_RS26985. Rhea 18256; KEGG R00216; MetaNetX MNXR101443.
- Dihydroxyacetone phosphate → methylglyoxal + phosphate in the cytosol. Methylglyoxal Synthase (EC 4.2.3.3), encoded by WP_000684765.1 or IAY_RS15310. Rhea 17940; KEGG R01016; MetaNetX MNXR101551.
- Reduced glutathione + methylglyoxal → (R)-S-lactoylglutathionate(1-) in the cytosol. Lactoylglutathione Lyase (EC 4.4.1.5), encoded by WP_000432486.1 or IAY_RS18620 or IAY_RS25760. Rhea 19072; KEGG R02530; MetaNetX MNXR100355.
- Acetate + Diphosphate → Acetyl phosphate + phosphate in the cytosol. Pyrophosphate:acetate phosphotransferase, encoded by IAY_RS30750 or WP_000113946.1. MetaNetX MNXR8294.